One subsystem of Salmo_solar (filrot/memote-model-repository), a genome-scale metabolic model of an organism or community that the file does not name: 4 reactions and 21 genes.
The model file names no subsystems; reactions are grouped by the subsystem or pathway that their identifiers have in BiGG, VMH, KEGG or MetaCyc, so a group may be only a fragment of its pathway.

- 3-Aminopropanal + H2O + NAD -> NADH + beta-Alanine + 2 H+ in the cytosol. aldehyde dehydrogenase (EC 1.2.1.3), encoded by 100194754 or 100195073 or 100195398 or 100286782 or 106578507 or 106581512 or 106600758 or 106602847 or 106605645 or 106613311.
- 2-Oxoglutarate + beta-Alanine <-> 3-Oxopropanoate + L-Glutamate in the cytosol. 4-aminobutyrate aminotransferase (EC 2.6.1.19), encoded by 106564456 or 106591689 or 106592407 or 106592516 or 106602007.
- 3-Oxopropanoate + CoA + NAD -> Acetyl-CoA + CO2 + NADH in the cytosol. mmsa1 (EC 1.2.1.18), encoded by 100217349 or 106571571 or 106592678.
- L-Aspartate + H+ -> CO2 + beta-Alanine in the cytosol. aspartate 1-decarboxylase (EC 4.1.1.11), encoded by 100380811 or 106594092 or 106599171.

Subsystem: beta-Alanine metabolism